AGORA2 Enterococcus faecalis D6: Glyoxylate and dicarboxylate metabolism
Organism: Enterococcus faecalis D6
5 reactions and 5 genes.

reaction | equation | compartment | EC | gene rule | PMID
2-Hydroxy-3-oxoadipate glyoxylate-lyase (carboxylating) | 2-Hydroxy-3-oxoadipate + CO2 <-> 2-Oxoglutarate + glyoxylate + H+ | cytosol | - | EFLG_RS05570 | -
Glyoxylate Oxidase | glyoxylate + H2O + NAD+ -> 2 H+ + NADH + oxalate(2-) | cytosol | - | WP_002361555.1 or WP_002357511.1 | -
Phosphoglycolate Phosphatase | 2-phosphonatoglycolate(3-) + H2O -> glycolate + phosphate | cytosol | 3.1.3.18 | EFLG_RS16915 | -
tartronate semialdehyde reductase irreversible | 2-Hydroxy-3-oxopropanoate + H+ + NADH -> D-glycerate + NAD+ | cytosol | - | EFLG_RS15580 or EFLG_RS15580 | -
tartronate semialdehyde reductase, NADP | 2-Hydroxy-3-oxopropanoate + H+ + NADPH <-> D-glycerate + NADP+ | cytosol | 1.1.1.60 | EFLG_RS15580 or EFLG_RS15580 | -

Genes: EFLG_RS05570, WP_002361555.1, WP_002357511.1, EFLG_RS16915, EFLG_RS15580